Generic genome-scale metabolic model of Homo sapiens (QuantitativeBiology/ai-hackathon-humangem): Blood group biosynthesis
Organism: Homo sapiens
45 reactions and 20 genes.

reaction | equation | compartment | EC | gene rule | PMID
UDP-GlcNAc:betaGal beta-1,3-N-acetylglucosaminyltransferase (LacCer pool) | LacCer pool + UDP-N-acetylglucosamine → H+ + lc3Cer + UDP | Golgi apparatus | 2.4.1.206 | B3GNT5 | -
beta-1,3-galactosyltransferase (lc3Cer) | lc3Cer + UDP-galactose → H+ + lc4Cer + UDP | Golgi apparatus | 2.4.1.- | B3GALT5 | -
type 1 galactoside alpha-(1,2)-fucosyltransferase (GDP-L-fucose) | GDP-L-fucose + lc4Cer → GDP + H+ + type I H glycolipid | Golgi apparatus | 2.4.1.69 | FUT1 or FUT2 | -
type I H glycolipid to G00042 conversion | type I H glycolipid + UDP-N-acetyl-D-galactosamine → H+ + type I A glycolipid + UDP | Golgi apparatus | - | ABO | -
3-galactosyl-N-acetylglucosaminide 4-alpha-L-fucosyltransferase (GDP-L-fucose) | GDP-L-fucose + type I A glycolipid → fucacgalfucgalacglcgalgluside heparan sulfate + GDP + H+ | Golgi apparatus | 2.4.1.65 | FUT5 or FUT6 or FUT3 | -
type I H glycolipid to type I B glycolipid conversion | type I H glycolipid + UDP-galactose → H+ + type I B glycolipid + UDP | Golgi apparatus | 2.4.1.40 | ABO | -
3-galactosyl-N-acetylglucosaminide 4-alpha-L-fucosyltransferase (GDP-L-fucose) | GDP-L-fucose + type I B glycolipid → fucgalfucgalacglcgalgluside heparan sulfate + GDP + H+ | Golgi apparatus | 2.4.1.65 | FUT5 or FUT6 or FUT3 | -
3-galactosyl-N-acetylglucosaminide 4-alpha-L-fucosyltransferase (GDP-L-fucose) | GDP-L-fucose + type I H glycolipid → GDP + H+ + Leb Glycolipid | Golgi apparatus | 2.4.1.65 | FUT3 or FUT5 | 12493760, 1977660, 7721776
N-acetyllactosaminide alpha-2,3-sialyltransferase (CMP-N-acetylneuraminate) | CMP-N-acetylneuraminate + lc4Cer → acngalacglcgalgluside heparan sulfate + CMP + H+ | Golgi apparatus | 2.4.3.6 | ST3GAL4 or ST3GAL3 | -
fucosyltransferase 3 (Lewis blood group) (acngalacglcgalgluside heparan sulfate) | acngalacglcgalgluside heparan sulfate + GDP-L-fucose → GDP + H+ + IV3Neu5Ac,III4Fuc-Lc4Cer | Golgi apparatus | 2.4.1.- | FUT3 | -
UDP-GlcNAc:betaGal beta-1,3-N-acetylglucosaminyltransferase (lc3Cer) | lc3Cer + UDP-galactose → H+ + lactoneotetraosylceramide + UDP | Golgi apparatus | 2.4.1.- | B3GNT3 | -
UDP-GlcNAc:betaGal beta-1,3-N-acetylglucosaminyltransferase (lactoneotetraosylceramide) | lactoneotetraosylceramide + UDP-N-acetylglucosamine → H+ + nLc5Cer + UDP | Golgi apparatus | 2.4.1.- | B3GNT2 | -
beta-1,4-galactosyltransferase (nLc5Cer) | nLc5Cer + UDP-galactose → H+ + nLc6Cer + UDP | Golgi apparatus | 2.4.1.- | B4GALT1 or B4GALT2 or B4GALT4 or B4GALT3 | 10072769
type 1 galactoside alpha-(1,2)-fucosyltransferase (GDP-L-fucose) | GDP-L-fucose + nLc6Cer → GDP + H+ + VI2Fuc-nLc6 | Golgi apparatus | 2.4.1.69 | FUT1 or FUT2 | -
UDP-N-acetyl-D-galactosamine to acgalfucgalacglcgal14acglcgalgluside... conversion | UDP-N-acetyl-D-galactosamine + VI2Fuc-nLc6 → acgalfucgalacglcgal14acglcgalgluside heparan sulfate + H+ + UDP | Golgi apparatus | 2.4.1.40 | ABO | -
UDP-GlcNAc:betaGal beta-1,3-N-acetylglucosaminyltransferase | acgalfucgalacglcgal14acglcgalgluside heparan sulfate + UDP-galactose → galacgalfucgalacglcgal14acglcgalgluside heparan sulfate + H+ + UDP | Golgi apparatus | 2.4.1.- | B3GNT3 | -
type 1 galactoside alpha-(1,2)-fucosyltransferase | galacgalfucgalacglcgal14acglcgalgluside heparan sulfate + GDP-L-fucose → fucgalacgalfucgalacglcgal14acglcgalgluside heparan sulfate + GDP + H+ | Golgi apparatus | 2.4.1.69 | FUT1 or FUT2 | -
fucgalacgalfucgalacglcgal14acglcgalglusi... to type IIIAb conversion | fucgalacgalfucgalacglcgal14acglcgalgluside heparan sulfate + UDP-N-acetyl-D-galactosamine → H+ + type IIIAb + UDP | Golgi apparatus | 2.4.1.40 | ABO | -
UDP-galactose to galfucgalacglcgal14acglcgalglus... conversion | UDP-galactose + VI2Fuc-nLc6 → G00083 + H+ + UDP | Golgi apparatus | 2.4.1.40 | ABO | -
fucosyltransferase (GDP-L-fucose) | GDP-L-fucose + VI2Fuc-nLc6 → fucfucgalacglcgal14acglcgalgluside heparan sulfate + GDP + H+ | Golgi apparatus | 2.4.1.- | FUT9 | -
fucosyltransferase (fucfucgalacglcgal14acglcgalgluside heparan sulfate) | fucfucgalacglcgal14acglcgalgluside heparan sulfate + GDP-L-fucose → fucfucfucgalacglcgal14acglcgalgluside heparan sulfate + GDP + H+ | Golgi apparatus | 2.4.1.- | FUT9 | -
UDP-GlcNAc:betaGal beta-1,3-N-acetylglucosaminyltransferase (nLc6Cer) | nLc6Cer + UDP-N-acetylglucosamine → H+ + nLc7Cer + UDP | Golgi apparatus | 2.4.1.149 | B3GNT2 | -
UDP-GlcNAc:betaGal beta-1,3-N-acetylglucosaminyltransferase (nLc7Cer) | nLc7Cer + UDP-galactose → H+ + nLc8Cer + UDP | Golgi apparatus | 2.4.1.- | B3GNT3 | -
fucosyltransferase (GDP-L-fucose) | GDP-L-fucose + nLc8Cer → fucgalacglc13galacglcgal14acglcgalgluside heparan sulfate + GDP + H+ | Golgi apparatus | 2.4.1.- | FUT9 | -
fucosyltransferase (fucgalacglc13galacglcgal14acglcgalgluside heparan sulfate) | fucgalacglc13galacglcgal14acglcgalgluside heparan sulfate + GDP-L-fucose → fucfucgalacglc13galacglcgal14acglcgalgluside heparan sulfate + GDP + H+ | Golgi apparatus | 2.4.1.- | FUT9 | -
fucosyltransferase | fucfucgalacglc13galacglcgal14acglcgalgluside heparan sulfate + GDP-L-fucose → fucfucfucgalacglc13galacglcgal14acglcgalgluside heparan sulfate + GDP + H+ | Golgi apparatus | 2.4.1.- | FUT9 | -
glucosaminyl (N-acetyl) transferase 2 (I blood group) (nLc6Cer) | nLc6Cer + UDP-N-acetylglucosamine → G00077 + H+ + UDP | Golgi apparatus | 2.4.1.150 | GCNT2 | -
beta-1,4-galactosyltransferase (G00077) | G00077 + UDP-galactose → H+ + iso-nLc8Cer + UDP | Golgi apparatus | 2.4.1.- | B4GALT1 or B4GALT2 or B4GALT3 or B4GALT4 | 9405390, 9792633
Galactoside 2-Alpha-L-Fucosyltransferase 1 | 2 GDP-L-fucose + iso-nLc8Cer → fucfucgalacglcgalacglcgal14acglcgalgluside heparan sulfate + 2 GDP + 2 H+ | Golgi apparatus | 2.4.1.69 | FUT1 | 2118655
ABO, alpha 1-3-N-acetylgalactosaminyltransferase and alpha 1-3-galactosyltransferase | fucfucgalacglcgalacglcgal14acglcgalgluside heparan sulfate + 2 UDP-galactose → galgalfucfucgalacglcgalacglcgal14acglcgalgluside heparan sulfate + 2 H+ + 2 UDP | Golgi apparatus | 2.4.1.40 | ABO | -
fucosyltransferase (GDP-L-fucose) | GDP-L-fucose + nLc6Cer → GDP + H+ + V3Fuc-nLc6Cer | Golgi apparatus | 2.4.1.- | FUT9 | -
fucosyltransferase (GDP-L-fucose) | GDP-L-fucose + V3Fuc-nLc6Cer → fucfuc132galacglcgal14acglcgalgluside heparan sulfate + GDP + H+ | Golgi apparatus | 2.4.1.- | FUT9 | -
fucosyltransferase (GDP-L-fucose) | GDP-L-fucose + nLc6Cer → GDP + H+ + III3Fuc-nLc6Cer | Golgi apparatus | 2.4.1.- | FUT9 | -
ST3 beta-galactoside alpha-2,3-sialyltransferase (CMP-N-acetylneuraminate) | CMP-N-acetylneuraminate + nLc6Cer → CMP + H+ + VI3NeuAc-nLc6Cer | Golgi apparatus | 2.4.3.6 | ST3GAL6 | -
type 1 galactoside alpha-(1,2)-fucosyltransferase (GDP-L-fucose) | GDP-L-fucose + lactoneotetraosylceramide → GDP + H+ + type II H glycolipid | Golgi apparatus | 2.4.1.69 | FUT1 or FUT2 | -
type II H glycolipid to galfuc12gal14acglcgalgluside heparan... conversion | type II H glycolipid + UDP-galactose → galfuc12gal14acglcgalgluside heparan sulfate + H+ + UDP | Golgi apparatus | 2.4.1.40 | ABO | -
type II H glycolipid to acgalfuc12gal14acglcgalgluside heparan... conversion | type II H glycolipid + UDP-N-acetyl-D-galactosamine → acgalfuc12gal14acglcgalgluside heparan sulfate + H+ + UDP | Golgi apparatus | 2.4.1.40 | ABO | -
UDP-GlcNAc:betaGal beta-1,3-N-acetylglucosaminyltransferase | acgalfuc12gal14acglcgalgluside heparan sulfate + UDP-galactose → galacgalfuc12gal14acglcgalgluside heparan sulfate + H+ + UDP | Golgi apparatus | 2.4.1.- | B3GNT3 | -
type 1 galactoside alpha-(1,2)-fucosyltransferase | galacgalfuc12gal14acglcgalgluside heparan sulfate + GDP-L-fucose → GDP + H+ + type III H glycolipid | Golgi apparatus | 2.4.1.69 | FUT1 or FUT2 | -
G00058 to G00059 conversion | type III H glycolipid + UDP-N-acetyl-D-galactosamine → H+ + type III A glycolipid + UDP | Golgi apparatus | 2.4.1.40 | ABO | -
alpha-(1,3)-fucosyltransferase (type II H glycolipid) | GDP-L-fucose + type II H glycolipid → GDP + H+ + Ley Glycolipid | Golgi apparatus | 2.4.1.152 | FUT9 | 10386598
fucosyltransferase (GDP-L-fucose) | GDP-L-fucose + lactoneotetraosylceramide → GDP + H+ + lacto-N-fucopentaosyl-III-ceramide | Golgi apparatus | 2.4.1.- | FUT9 | -
ST3 beta-galactoside alpha-2,3-sialyltransferase (CMP-N-acetylneuraminate) | CMP-N-acetylneuraminate + lactoneotetraosylceramide → CMP + H+ + sialyl-3-paragloboside | Golgi apparatus | 2.4.3.6 | ST3GAL6 | -
fucosyltransferase (GDP-L-fucose) | GDP-L-fucose + sialyl-3-paragloboside → GDP + H+ + IV3NeuAc,III3Fuc-nLc4Cer | Golgi apparatus | 2.4.1.- | FUT9 | -
ST8 alpha-N-acetyl-neuraminide alpha-2,8-sialyltransferase (CMP-N-acetylneuraminate) | CMP-N-acetylneuraminate + sialyl-3-paragloboside → 3,8-LD1 + CMP + H+ | Golgi apparatus | 2.4.99.- | ST8SIA5 | -